273121.8 (emmamglass/PATHGENN): genome-scale metabolic model of Wolinella succinogenes DSM 1740
File 273121.8.sbml in the GitHub repository emmamglass/PATHGENN.

The model has 1022 reactions, 1075 metabolites and 865 genes. Metabolites by compartment: cytosol 1032, extracellular 43.
The model file names no subsystems; reactions are grouped by the subsystem or pathway that their identifiers have in BiGG, VMH, KEGG or MetaCyc, so a group may be only a fragment of its pathway.

Subsystems (reactions, genes):
- Reactions with no subsystem: 143, 184
- Purine metabolism: 75, 101
- Pyrimidine metabolism: 47, 57
- Fatty acid biosynthesis: 44, 12
- Exchange and demand reactions: 44, 0
- Transport: 39, 0
- Arginine and proline metabolism: 26, 28
- Cysteine and methionine metabolism: 25, 24
- Glycine, serine and threonine metabolism: 23, 25
- Porphyrin and chlorophyll metabolism: 21, 28
- Amino sugar and nucleotide sugar metabolism: 20, 19
- Lipopolysaccharide biosynthesis: 20, 22
- Folate biosynthesis: 19, 15
- Aminoacyl-tRNA biosynthesis: 19, 28
- Glycerophospholipid metabolism: 19, 16
- Ubiquinone and other terpenoid-quinone biosynthesis: 18, 18
- Phenylalanine, tyrosine and tryptophan biosynthesis: 18, 21
- Alanine, aspartate and glutamate metabolism: 16, 26
- Valine, leucine and isoleucine biosynthesis: 16, 9
- Glycolysis / Gluconeogenesis: 15, 24
- Pantothenate and CoA biosynthesis: 13, 13
- Lysine biosynthesis: 13, 16
- Pentose phosphate pathway: 12, 14
- Nicotinate and nicotinamide metabolism: 12, 13
- Terpenoid backbone biosynthesis: 11, 12
- Citrate cycle (TCA cycle): 11, 25
- Nitrogen metabolism: 10, 27
- Histidine metabolism: 10, 10
- Pyruvate metabolism: 10, 12
- Valine, leucine and isoleucine degradation: 10, 3
- Selenocompound metabolism: 9, 24
- Riboflavin metabolism: 9, 7
- Aminobenzoate degradation: 9, 9
- Limonene and pinene degradation: 9, 3
- Sulfur metabolism: 8, 19
- Glyoxylate and dicarboxylate metabolism: 8, 19
- Thiamine metabolism: 8, 11
- Glutathione metabolism: 8, 7
- Starch and sucrose metabolism: 8, 13
- Phenylalanine metabolism: 8, 13
- Peptidoglycan biosynthesis: 8, 11
- Methane metabolism: 7, 11
- One carbon pool by folate: 7, 8
- Vitamin B6 metabolism: 7, 5
- Fructose and mannose metabolism: 6, 7
- Biotin metabolism: 6, 6
- Tyrosine metabolism: 6, 1
- Glucosinolate biosynthesis: 6, 1
- Tryptophan metabolism: 5, 6
- Propanoate metabolism: 5, 8
- Galactose metabolism: 5, 2
- Glycerolipid metabolism: 4, 7
- Nitrotoluene degradation: 4, 11
- Cyanoamino acid metabolism: 4, 3
- Inositol phosphate metabolism: 4, 2
- D-Glutamine and D-glutamate metabolism: 4, 4
- Chloroalkane and chloroalkene degradation: 3, 7
- beta-Alanine metabolism: 3, 4
- Monoterpenoid biosynthesis: 3, 1
- Steroid hormone biosynthesis: 3, 2
- Phenylpropanoid biosynthesis: 3, 2
- Ether lipid metabolism: 3, 4
- Drug metabolism - other enzymes: 3, 3
- Carbon fixation in photosynthetic organisms: 2, 2
- D-Alanine metabolism: 2, 2
- Styrene degradation: 2, 3
- molybdenum cofactor biosynthesis: 2, 7
- Benzoate degradation: 2, 2
- Pentose and glucuronate interconversions: 2, 2
- alpha-Linolenic acid metabolism: 2, 1
- enterobacterial common antigen biosynthesis: 1, 3
- superpathway of (Kdo)2-lipid A biosynthesis: 1, 1
- Penicillin and cephalosporin biosynthesis: 1, 1
- Biosynthesis of unsaturated fatty acids: 1, 3
- Biosynthesis of ansamycins: 1, 1
- Kdo transfer to lipid IVA III (Chlamydia): 1, 4
- dTDP-3-acetamido-alpha-D-fucose biosynthesis: 1, 1
- Sphingolipid metabolism: 1, 1
- S-methyl-5'-thioadenosine degradation III: 1, 1
- Xylene degradation: 1, 1
- itaconate biosynthesis II: 1, 1
- Fatty Acid Degradation: 1, 1
- Butirosin and neomycin biosynthesis: 1, 1
- Phosphonate and phosphinate metabolism: 1, 1
- Streptomycin biosynthesis: 1, 1
- citrate lyase activation: 1, 1
- Arachidonic acid metabolism: 1, 1
- Linoleic acid metabolism: 1, 1
- cyanate degradation: 1, 2
- C5-Branched dibasic acid metabolism: 1, 2
- Ascorbate and aldarate metabolism: 1, 1
- superpathway of seleno-compound metabolism: 1, 1
- beta-alanine biosynthesis II: 1, 1
- Zeatin biosynthesis: 1, 1
- benzoyl-CoA degradation I (aerobic): 1, 1
- Caprolactam degradation: 1, 1
- Polyketide sugar unit biosynthesis: 1, 1
- N-Glycan biosynthesis: 1, 1
- superpathway of fatty acid biosynthesis II (plant): 1, 0
- L-valine degradation I: 1, 0
- lovastatin biosynthesis: 1, 0
- reactive oxygen species degradation: 1, 0
- superpathway of indole-3-acetate conjugate biosynthesis: 1, 0
- Lysine degradation: 1, 0
- iron reduction and absorption: 1, 0
- L-lysine biosynthesis I: 1, 0

Biomass reaction Biomass Reaction: 0.4 Protein biosynthesis + 0.15 RNA transcription + 0.05 DNA replication + 0.05 Lipid + 0.2 Cofactor Pool + 20 H2O + 20 ATP => Biomass + 20 ADP + 20 Phosphate